Sphingolipid Metabolism;Sphingomyelin and ceramide metabolism in Plasmodium falciparum 3D7
Subsystem of pfal_PDHapi_KO (Chenmengpin/computational-biology), a genome-scale metabolic model of Plasmodium falciparum 3D7. It holds 18 reactions and 2 genes.

reaction | equation | compartment | EC | gene rule | PMID
Sphingomyelinsynthase | N-(octadecanoyl)-sphing-4-enine + phosphatidylcholine(plasmodium,C16:0,C16:0) → N-(octadecanoyl)-sphing-4-enine-1-phosphocholine + diacylglycerol(plasmodium,C16:0,C16:0) | Golgi apparatus | - | SMS2 [PF3D7_0625100] or SMS1 [PF3D7_0625000] | -
Sphingomyelinsynthase | N-(octadecanoyl)-sphing-4-enine + phosphatidylcholine(plasmodium,C16:0,C18:1) → N-(octadecanoyl)-sphing-4-enine-1-phosphocholine + diacylglycerol(plasmodium,C16:0,C18:1) | Golgi apparatus | - | SMS2 [PF3D7_0625100] or SMS1 [PF3D7_0625000] | -
Sphingomyelinsynthase | phosphatidylcholine(plasmodium,C16:0,C18:0) + N-(octadecanoyl)-sphing-4-enine → N-(octadecanoyl)-sphing-4-enine-1-phosphocholine + diacylglycerol(plasmodium,C16:0,C18:0) | Golgi apparatus | - | SMS2 [PF3D7_0625100] or SMS1 [PF3D7_0625000] | -
Sphingomyelinsynthase | N-(octadecanoyl)-sphing-4-enine + phosphatidylcholine(plasmodium,C18:1,C18:1) → N-(octadecanoyl)-sphing-4-enine-1-phosphocholine + diacylglycerol(plasmodium,C18:1,C18:1) | Golgi apparatus | - | SMS2 [PF3D7_0625100] or SMS1 [PF3D7_0625000] | -
Sphingomyelinsynthase | N-(octadecanoyl)-sphing-4-enine + phosphatidylcholine(plasmodium,C18:1,C18:2) → N-(octadecanoyl)-sphing-4-enine-1-phosphocholine + diacylglycerol(plasmodium,C18:1,C18:2) | Golgi apparatus | - | SMS2 [PF3D7_0625100] or SMS1 [PF3D7_0625000] | -
Sphingomyelinsynthase | N-(octadecanoyl)-sphing-4-enine + phosphatidylcholine(plasmodium,C18:2,C18:2) → N-(octadecanoyl)-sphing-4-enine-1-phosphocholine + diacylglycerol(plasmodium,C18:2,C18:2) | Golgi apparatus | - | SMS2 [PF3D7_0625100] or SMS1 [PF3D7_0625000] | -
Sphingomyelinsynthase | N-(tetracosanoyl)-sphing-4-enine + phosphatidylcholine(plasmodium,C16:0,C16:0) → N-(tetracosanoyl)-sphing-4-enine-1-phosphocholine + diacylglycerol(plasmodium,C16:0,C16:0) | Golgi apparatus | - | SMS2 [PF3D7_0625100] or SMS1 [PF3D7_0625000] | -
Sphingomyelinsynthase | N-(tetracosanoyl)-sphing-4-enine + phosphatidylcholine(plasmodium,C16:0,C18:1) → N-(tetracosanoyl)-sphing-4-enine-1-phosphocholine + diacylglycerol(plasmodium,C16:0,C18:1) | Golgi apparatus | - | SMS2 [PF3D7_0625100] or SMS1 [PF3D7_0625000] | -
Sphingomyelinsynthase | phosphatidylcholine(plasmodium,C16:0,C18:0) + N-(tetracosanoyl)-sphing-4-enine → N-(tetracosanoyl)-sphing-4-enine-1-phosphocholine + diacylglycerol(plasmodium,C16:0,C18:0) | Golgi apparatus | - | SMS2 [PF3D7_0625100] or SMS1 [PF3D7_0625000] | -
Sphingomyelinsynthase | N-(tetracosanoyl)-sphing-4-enine + phosphatidylcholine(plasmodium,C18:1,C18:1) → N-(tetracosanoyl)-sphing-4-enine-1-phosphocholine + diacylglycerol(plasmodium,C18:1,C18:1) | Golgi apparatus | - | SMS2 [PF3D7_0625100] or SMS1 [PF3D7_0625000] | -
Sphingomyelinsynthase | N-(tetracosanoyl)-sphing-4-enine + phosphatidylcholine(plasmodium,C18:1,C18:2) → N-(tetracosanoyl)-sphing-4-enine-1-phosphocholine + diacylglycerol(plasmodium,C18:1,C18:2) | Golgi apparatus | - | SMS2 [PF3D7_0625100] or SMS1 [PF3D7_0625000] | -
Sphingomyelinsynthase | N-(tetracosanoyl)-sphing-4-enine + phosphatidylcholine(plasmodium,C18:2,C18:2) → N-(tetracosanoyl)-sphing-4-enine-1-phosphocholine + diacylglycerol(plasmodium,C18:2,C18:2) | Golgi apparatus | - | SMS2 [PF3D7_0625100] or SMS1 [PF3D7_0625000] | -
SMSg 18 1 16 0 pchol 16 0 16 0 | N-(hexadecanoyl)-sphing-4-enine + phosphatidylcholine(plasmodium,C16:0,C16:0) → N-(hexadecanoyl)-sphing-4-enine-1-phosphocholine + diacylglycerol(plasmodium,C16:0,C16:0) | Golgi apparatus | - | SMS2 [PF3D7_0625100] or SMS1 [PF3D7_0625000] | -
SMSg 18 1 16 0 pchol 16 0 18 1 | N-(hexadecanoyl)-sphing-4-enine + phosphatidylcholine(plasmodium,C16:0,C18:1) → N-(hexadecanoyl)-sphing-4-enine-1-phosphocholine + diacylglycerol(plasmodium,C16:0,C18:1) | Golgi apparatus | - | SMS2 [PF3D7_0625100] or SMS1 [PF3D7_0625000] | -
SMSg 18 1 16 0 pchol 16 0 18 0 | N-(hexadecanoyl)-sphing-4-enine + phosphatidylcholine(plasmodium,C16:0,C18:0) → N-(hexadecanoyl)-sphing-4-enine-1-phosphocholine + diacylglycerol(plasmodium,C16:0,C18:0) | Golgi apparatus | - | SMS2 [PF3D7_0625100] or SMS1 [PF3D7_0625000] | -
SMSg 18 1 16 0 pchol 18 1 18 1 | N-(hexadecanoyl)-sphing-4-enine + phosphatidylcholine(plasmodium,C18:1,C18:1) → N-(hexadecanoyl)-sphing-4-enine-1-phosphocholine + diacylglycerol(plasmodium,C18:1,C18:1) | Golgi apparatus | - | SMS2 [PF3D7_0625100] or SMS1 [PF3D7_0625000] | -
SMSg 18 1 16 0 pchol 18 1 18 2 | N-(hexadecanoyl)-sphing-4-enine + phosphatidylcholine(plasmodium,C18:1,C18:2) → N-(hexadecanoyl)-sphing-4-enine-1-phosphocholine + diacylglycerol(plasmodium,C18:1,C18:2) | Golgi apparatus | - | SMS2 [PF3D7_0625100] or SMS1 [PF3D7_0625000] | -
SMSg 18 1 16 0 pchol 18 2 18 2 | N-(hexadecanoyl)-sphing-4-enine + phosphatidylcholine(plasmodium,C18:2,C18:2) → N-(hexadecanoyl)-sphing-4-enine-1-phosphocholine + diacylglycerol(plasmodium,C18:2,C18:2) | Golgi apparatus | - | SMS2 [PF3D7_0625100] or SMS1 [PF3D7_0625000] | -

Genes: SMS2, SMS1